One subsystem of Campylobacter_jejuni_subsp__jejuni_M129_SEED_model (emmamglass/reconstructor), a genome-scale metabolic model of Campylobacter jejuni: 20 reactions and 6 genes.
The model file names no subsystems; reactions are grouped by the subsystem or pathway that their identifiers have in BiGG, VMH, KEGG or MetaCyc, so a group may be only a fragment of its pathway.

reaction | equation | compartment | EC | gene rule | PMID
Dodecanoyl acyl carrier protein malonyl CoA C acyltransferasedecarboxylating oxoacyl and enoyl reducing | NADH + 2 H+ + (2E)-Dodecenoyl-[acp] -> NAD + Dodecanoyl-ACP | cytosol_0 | 1.3.1.9, 2.3.1.86 | fig|1349827.3.peg.1501 | -
dodecanoyl acyl carrier protein malonyl acyl carrier protein C acyltransferase decarboxylating | Dodecanoyl-ACP + Malonyl-acyl-carrierprotein- -> CO2 + 3-oxotetradecanoyl-acp + ACP | cytosol_0 | 2.3.1.179, 2.3.1.180, 2.3.1.41 | fig|1349827.3.peg.428 and (fig|1349827.3.peg.314 or fig|1349827.3.peg.1405) | -
Acyl carrier protein acetyltransferase | CoA + H+ + hexadecanoyl-acp <-> Palmitoyl-CoA + ACP | cytosol_0 | - | fig|1349827.3.peg.111 | -
Malonyl CoA acyl carrier protein S malonyltransferase | H+ + Malonyl-CoA + ACP <-> CoA + Malonyl-acyl-carrierprotein- | cytosol_0 | 2.3.1.39, 2.3.1.85, 2.3.1.86 | fig|1349827.3.peg.111 | -
butyryl acyl carrier protein malonyl acyl carrier protein C acyltransferase decarboxylating | Butyryl-ACP + Malonyl-acyl-carrierprotein- -> CO2 + 3-Oxohexanoyl-[acp] + ACP | cytosol_0 | 2.3.1.179, 2.3.1.180, 2.3.1.41 | fig|1349827.3.peg.428 and (fig|1349827.3.peg.1405 or fig|1349827.3.peg.314) | -
acetyl-CoA:[acyl-carrier-protein] S-acetyltransferase | Acetyl-CoA + ACP <-> CoA + Acetyl-ACP | cytosol_0 | 2.3.1.179, 2.3.1.180, 2.3.1.38 | fig|1349827.3.peg.428 and (fig|1349827.3.peg.314 or fig|1349827.3.peg.1405) | -
Acyl acyl carrier protein malonyl acyl carrier protein C acyltransferase decarboxylating | Malonyl-acyl-carrierprotein- + Acetyl-ACP -> CO2 + Acetoacetyl-ACP + ACP | cytosol_0 | 2.3.1.179, 2.3.1.180, 2.3.1.41 | (fig|1349827.3.peg.1405 or fig|1349827.3.peg.314) and fig|1349827.3.peg.428 | -
hexanoyl acyl carrier protein malonyl acyl carrier protein C acyltransferase decarboxylating | H+ + Hexanoyl-ACP + Malonyl-acyl-carrierprotein- -> CO2 + 3-oxooctanoyl-acp + ACP | cytosol_0 | 2.3.1.179, 2.3.1.180, 2.3.1.41 | fig|1349827.3.peg.428 and (fig|1349827.3.peg.1405 or fig|1349827.3.peg.314) | -
Decanoyl acyl carrier protein malonyl acyl carrier protein C acyltransferase decarboxylating | Decanoyl-ACP + Malonyl-acyl-carrierprotein- -> CO2 + 3-oxododecanoyl-acp + ACP | cytosol_0 | 2.3.1.179, 2.3.1.180, 2.3.1.41 | (fig|1349827.3.peg.1405 or fig|1349827.3.peg.314) and fig|1349827.3.peg.428 | -
Tetradecanoyl acyl carrier protein malonyl acyl carrier protein C acyltransferase decarboxylating | Myristoyl-ACP + Malonyl-acyl-carrierprotein- -> CO2 + 3-oxohexadecanoyl-acp + ACP | cytosol_0 | 2.3.1.179, 2.3.1.180, 2.3.1.41 | fig|1349827.3.peg.428 and (fig|1349827.3.peg.314 or fig|1349827.3.peg.1405) | -
Octanoyl acyl carrier protein malonyl acyl carrier protein C acyltransferase decarboxylating | Octanoyl-ACP + Malonyl-acyl-carrierprotein- -> CO2 + 3-oxodecanoyl-acp + ACP | cytosol_0 | 2.3.1.179, 2.3.1.180, 2.3.1.41 | fig|1349827.3.peg.428 and (fig|1349827.3.peg.314 or fig|1349827.3.peg.1405) | -
Decanoyl acyl carrier protein malonyl CoA C acyltransferasedecarboxylating oxoacyl and enoyl reducing | NADH + 2 H+ + (2E)-Decenoyl-[acp] -> NAD + Decanoyl-ACP | cytosol_0 | 1.3.1.9, 2.3.1.86 | fig|1349827.3.peg.1501 | -
Butyryl acyl carrier protein malonyl CoA C acyltransferasedecarboxylating oxoacyl and enoyl reducing | NADH + 2 H+ + But-2-enoyl-[acyl-carrier protein] -> NAD + Butyryl-ACP | cytosol_0 | 1.3.1.9, 2.3.1.86 | fig|1349827.3.peg.1501 | -
rxn07579 | NADH + H+ + (2E)-Octadecenoyl-[acp] <-> NAD + Stearoyl-[acyl-carrier protein] | cytosol_0 | 1.3.1.-, 1.3.1.9 | fig|1349827.3.peg.1501 | -
Octanoyl acyl carrier protein malonyl CoA C acyltransferasedecarboxylating oxoacyl and enoyl reducing | NADH + H+ + (2E)-Octenoyl-[acp] -> NAD + Octanoyl-ACP | cytosol_0 | 1.3.1.9, 2.3.1.86 | fig|1349827.3.peg.1501 | -
Palmitate:CoA ligase (AMP-forming) | ATP + CoA + Palmitate -> PPi + AMP + H+ + Palmitoyl-CoA | cytosol_0 | 6.2.1.3 | fig|1349827.3.peg.1541 | -
Hexadecanoyl acyl carrier protein malonyl CoA C acyltransferasedecarboxylating oxoacyl and enoyl reducing | NADH + H+ + (2E)-Hexadecenoyl-[acp] -> NAD + hexadecanoyl-acp | cytosol_0 | 1.3.1.9, 2.3.1.86 | fig|1349827.3.peg.1501 | -
Tetradecanoyl acyl carrier protein malonyl CoA C acyltransferasedecarboxylating oxoacyl and enoyl reducing | NAD + Myristoyl-ACP <-> NADH + 2 H+ + (2E)-Tetradecenoyl-[acp] | cytosol_0 | 1.3.1.9, 2.3.1.86 | fig|1349827.3.peg.1501 | -
(3R)-3-Hydroxypalmitoyl-[acyl-carrier-protein] hydro-lyase | H2O + (2E)-Tetradecenoyl-[acp] -> HMA | cytosol_0 | 2.3.1.85, 2.3.1.86, 4.2.1.59 | unknown gene | -
Hexanoyl acyl carrier protein malonyl CoA C acyltransferasedecarboxylating oxoacyl and enoyl reducing | NADH + H+ + (2E)-Hexenoyl-[acp] -> NAD + Hexanoyl-ACP | cytosol_0 | 1.3.1.9, 2.3.1.86 | fig|1349827.3.peg.1501 | -

Subsystem: Fatty acid biosynthesis